One subsystem of Path2Models BMID000000142315, a genome-scale metabolic model of Geobacter sulfurreducens (strain DL-1 / KN400): 14 reactions and 18 genes.
The model assigns no subsystems; reactions are grouped by the KEGG pathway of their KEGG reaction, so a group may be only a fragment of its pathway. Arrows are two-way because the pipeline did not curate directions.

1. L-Glutamate:ammonia ligase (ADP-forming), EC 6.3.1.2
   H(+) + L-glutamine zwitterion + ADP + phosphate <=> NH4(+) + ATP + L-glutamate  (intracellular)
   Genes: KN400_1857

2. L-Glutamate:NADP+ oxidoreductase (transaminating), EC 1.4.1.13
   H(+) + 2-oxoglutarate + L-glutamine zwitterion + NADPH <=> NADP(+) + 2 L-glutamate  (intracellular)
   Genes: KN400_2996 or KN400_3395 or KN400_1039 or KN400_1216 or KN400_1278 or KN400_1586 or KN400_1979

3. L-glutamate:NAD+ oxidoreductase (transaminating), EC 1.4.1.14
   H(+) + NADH(2-) + 2-oxoglutarate + L-glutamine zwitterion <=> NAD(+) + 2 L-glutamate  (intracellular)
   Genes: KN400_2996 or KN400_3395 or KN400_1039 or KN400_1216 or KN400_1278 or KN400_1586 or KN400_1979

4. L-glutamate:NAD+ oxidoreductase (deaminating), EC 1.4.1.2, 1.4.1.3, 1.4.1.4
   H2O + NAD(+) + L-glutamate <=> H(+) + NADH(2-) + NH4(+) + 2-oxoglutarate  (intracellular)
   Genes: KN400_1586 or KN400_1278 or KN400_1039 or KN400_1216 or KN400_2996 or KN400_3395

5. L-Glutamate:NADP+ oxidoreductase (deaminating), EC 1.4.1.13, 1.4.1.2, 1.4.1.3, 1.4.1.4
   H2O + NADP(+) + L-glutamate <=> H(+) + NH4(+) + 2-oxoglutarate + NADPH  (intracellular)
   Genes: KN400_1278 or KN400_1039 or KN400_1216 or KN400_1586 or KN400_2996 or KN400_3395

6. ammonia:ferricytochrome-c oxidoreductase, EC 1.7.2.2
   6 H(+) + nitrite + 6 ferrocytochrome c <=> NH4(+) + 2 H2O + 6 ferricytochrome c  (intracellular)
   Genes: KN400_3092 or KN400_3093

7. reduced ferredoxin:dinitrogen oxidoreductase (ATP-hydrolysing), EC 1.18.6.1
   8 H(+) + 8 reduced ferredoxin + 16 H2O + 16 ATP + dinitrogen <=> 2 NH4(+) + 8 oxidized ferredoxin + 16 ADP + 16 phosphate + H2  (intracellular)
   Genes: KN400_2758 or KN400_2759 or KN400_2760

8. Ammonia:ferredoxin oxidoreductase, EC 1.7.7.1
   7 H(+) + nitrite + 6 reduced ferredoxin <=> NH4(+) + 6 oxidized ferredoxin + 2 H2O  (intracellular)
   Genes: KN400_3092 or KN400_3093

9. Reduced flavodoxin:dinitrogen oxidoreductase (ATP-hydrolysing), EC 1.19.6.1
   H2O + ATP + 6 a reduced flavodoxin + dinitrogen <=> 2 NH4(+) + 6 an oxidized flavodoxin + ADP + phosphate  (intracellular)
   Genes: KN400_2758 or KN400_2759 or KN400_2760

10. Carbon-dioxide:ammonia ligase (ADP-forming,carbamate-phosphorylating), EC 6.3.4.16
   3 H(+) + carbamoyl phosphate(2-) + 2 ADP + phosphate <=> CO(2) + NH4(+) + H2O + 2 ATP  (intracellular)
   Genes: KN400_2432

11. carbonate hydro-lyase (carbon-dioxide-forming), EC 1.6.5.4, 4.2.1.1
   H(+) + bicarbonate <=> CO(2) + H2O  (intracellular)
   Genes: KN400_0043 or KN400_0789 or KN400_1469 or KN400_2253

12. NIRBD-RXN.c, EC 1.6.6.-, 1.7.1.4
   5 H(+) + 3 NADH(2-) + nitrite <=> NH4(+) + 2 H2O + 3 NAD(+)  (intracellular)
   Genes: KN400_3092 or KN400_3093

13. Nitrite reductase (NAD(P)H), EC 1.7.1.4
   5 H(+) + nitrite + 3 NADPH <=> NH4(+) + 2 H2O + 3 NADP(+)  (intracellular)
   Genes: KN400_3092 or KN400_3093

14. ATP:carbamate phosphotransferase, EC 2.7.2.2, 6.3.4.16
   ATP + carbamate <=> carbamoyl phosphate(2-) + ADP  (intracellular)
   Genes: KN400_2432

Genes: KN400_2996, KN400_3395, KN400_1039, KN400_1216, KN400_1278, KN400_1586, KN400_1979, KN400_1857, KN400_3092, KN400_3093, KN400_2758, KN400_2759, KN400_2760, KN400_0043, KN400_0789, KN400_1469, KN400_2253, KN400_2432

Subsystem: Nitrogen metabolism